Amino Sugar and Nucleotide Sugar Metabolism II (SMP0429265)

Organism: Burkholderia cepacia GG4
Category: Metabolite Pathway / Metabolic
Propagated by homology from SMP0000906

Description:
The synthesis of amino sugars and nucleotide sugars starts with the phosphorylation of N-Acetylmuramic acid (MurNac) through its transport from the periplasmic space to the cytoplasm. Once in the cytoplasm, MurNac and water undergo a reversible reaction through a N-acetylmuramic acid 6-phosphate etherase, producing a D-lactic acid and N-Acetyl-D-Glucosamine 6-phosphate. This latter compound can also be introduced into the cytoplasm through a phosphorylating PTS permase in the inner membrane that allows for the transport of N-Acetyl-D-glucosamine from the periplasmic space. N-Acetyl-D-Glucosamine 6-phosphate can also be obtained from chitin dependent reactions. Chitin is hydrated through a bifunctional chitinase to produce chitobiose. This in turn gets hydrated by a beta-hexosaminidase to produce N-acetyl-D-glucosamine. The latter undergoes an atp dependent phosphorylation leading to the production of N-Acetyl-D-Glucosamine 6-phosphate. N-Acetyl-D-Glucosamine 6-phosphate is then be deacetylated in order to produce Glucosamine 6-phosphate through a N-acetylglucosamine-6-phosphate deacetylase. This compound can either be isomerized or deaminated into Beta-D-fructofuranose 6-phosphate through a glucosamine-fructose-6-phosphate aminotransferase and a glucosamine-6-phosphate deaminase respectively. Glucosamine 6-phosphate undergoes a reversible reaction to glucosamine 1 phosphate through a phosphoglucosamine mutase. This compound is then acetylated through a bifunctional protein glmU to produce a N-Acetyl glucosamine 1-phosphate. N-Acetyl glucosamine 1-phosphate enters the nucleotide sugar synthesis by reacting with UTP and hydrogen ion through a bifunctional protein glmU releasing pyrophosphate and a Uridine diphosphate-N-acetylglucosamine.This compound can either be isomerized into a UDP-N-acetyl-D-mannosamine or undergo a reaction with phosphoenolpyruvic acid through UDP-N-acetylglucosamine 1-carboxyvinyltransferase releasing a phosphate and a UDP-N-Acetyl-alpha-D-glucosamine-enolpyruvate. UDP-N-acetyl-D-mannosamine undergoes a NAD dependent dehydrogenation through a UDP-N-acetyl-D-mannosamine dehydrogenase, releasing NADH, a hydrogen ion and a UDP-N-Acetyl-alpha-D-mannosaminuronate, This compound is then used in the production of enterobacterial common antigens. UDP-N-Acetyl-alpha-D-glucosamine-enolpyruvate is reduced through a NADPH dependent UDP-N-acetylenolpyruvoylglucosamine reductase, releasing a NADP and a UDP-N-acetyl-alpha-D-muramate. This compound is involved in the D-glutamine and D-glutamate metabolism.